AGORA2 Bacteroides caccae CL03T12C61: Vitamin A metabolism
Organism: Bacteroides caccae CL03T12C61
4 reactions and 4 genes.

reaction | equation | compartment | EC | gene rule | PMID
Retinol Dehydrogenase (All-Trans) | NAD+ + All-trans-Retinol <-> H+ + NADH + All-trans-Retinal | cytosol | 1.1.1.1, 1.1.1.105 | INE72_RS18410 [WP_005675665.1] | -
Retinol Isomerase (11-Cis) | All-trans-Retinol <-> 11-cis-retinol | cytosol | 5.2.1.7 | tpiA [WP_005677049.1] | -
Long-Chain-Alcohol O-Fatty-Acyltransferase | Palmitoyl-CoA (n-C16:0CoA) + 11-cis-retinol <-> 11-Cis-Retinyl-Palmitate + CoA | cytosol | 2.3.1.75, 2.3.1.76, 2.3.1.135 | pta [WP_005678975.1] or HMPREF1061_RS05250 | -
Acyl-CoA:retinol O-acyltransferase | Acyl coenzyme A + All-trans-Retinol <-> Retinyl Ester + CoA + H+ | cytosol | - | HMPREF1061_RS05250 or pta [WP_005678975.1] | -

Genes: pta, HMPREF1061_RS05250, INE72_RS18410, tpiA